Pathway: Glycerophospholipid metabolism - Herbaspirillum sp. DW155
KEGG pathway hew00564
Organism: Herbaspirillum sp. DW155 (Prokaryotes > Bacteria > Betaproteobacteria > Herbaspirillum)
The steps and any description are KEGG's general ones. This genome's genes are matched to them by orthology.
Class: Metabolism > Lipid metabolism

Reactions:
  Phosphatidylcholine => Choline phosphate + 1,2-Diacyl-sn-glycerol. Phosphatidylcholine + H2O <=> 1,2-Diacyl-sn-glycerol + Choline phosphate (R01312, EC 3.1.4.3). Catalysed by phospholipase C: HBDW_27850.
  sn-Glycerol 3-phosphate <=> Glycerone phosphate. sn-Glycerol 3-phosphate + NAD+ <=> Glycerone phosphate + NADH + H+ (R00842, EC 1.1.1.94). Catalysed by glycerol-3-phosphate dehydrogenase (NAD(P)+): HBDW_01570.
  1-Acyl-sn-glycerol 3-phosphate => Phosphatidate. Phosphatidate + CoA <=> 1-Acyl-sn-glycerol 3-phosphate + Acyl-CoA (R02241, EC 2.3.1.51). Catalysed by 1-acyl-sn-glycerol-3-phosphate acyltransferase: HBDW_04510, HBDW_06970.
  sn-Glycerol 3-phosphate <=> Glycerone phosphate. sn-Glycerol 3-phosphate + NADP+ <=> Glycerone phosphate + NADPH + H+ (R00844, EC 1.1.1.94). Catalysed by glycerol-3-phosphate dehydrogenase (NAD(P)+): HBDW_01570.
  sn-Glycerol 3-phosphate <=> Glycerone phosphate. sn-Glycerol 3-phosphate + FAD <=> Glycerone phosphate + FADH2 (R00848, EC 1.1.5.3). Catalysed by glycerol-3-phosphate dehydrogenase: glpD (HBDW_07800).
  sn-Glycerol 3-phosphate => 1-Acyl-sn-glycerol 3-phosphate. Acyl phosphate + sn-Glycerol 3-phosphate <=> 1-Acyl-sn-glycerol 3-phosphate + Orthophosphate (R12241, EC 2.3.1.275). Catalysed by acyl phosphate:glycerol-3-phosphate acyltransferase: plsY (HBDW_07360).
  Phosphatidylethanolamine => Ethanolamine phosphate + 1,2-Diacyl-sn-glycerol. Phosphatidylethanolamine + H2O <=> 1,2-Diacyl-sn-glycerol + Ethanolamine phosphate (R02052, EC 3.1.4.3). Catalysed by phospholipase C: HBDW_27850.
  Phosphatidylglycerol => 1,2-Diacyl-sn-glycerol + 1,2-Diacyl-sn-glycerol. Phosphatidylglycerol + H2O <=> 1,2-Diacyl-sn-glycerol + sn-Glycerol 3-phosphate (R02027, EC 3.1.4.3). Catalysed by phospholipase C: HBDW_27850.

Modules complete in this genome:
  Phosphatidylethanolamine (PE) biosynthesis, PA => PS => PE (M00093)
